BOFsensitivity_Yl (jdtibochab/sensitivityAnalysis): genome-scale metabolic model of Yarrowia lipolytica CLIB122
File BOFsensitivity_Yl.mat in the GitHub repository jdtibochab/sensitivityAnalysis.

The model has 1985 reactions, 1684 metabolites and 901 genes. Metabolites by compartment: cytosol 575, mitochondrion 283, extracellular space 160, peroxisome 125, compartment s 109, endoplasmic reticulum 87, lysosome 86, Golgi apparatus 61, o 53, compartment p 47, nucleus 45, vacuole 18, compartment w 17, mitochondrial intermembrane space 16, unstated 1, nm 1.

Subsystems (reactions, genes):
- Exchange: 151, 1
- Transport, extracellular: 143, 146
- Transport, mitochondrion: 101, 25
- Fatty acid degradation: 95, 18
- Sphingolipid metabolism: 87, 11
- Purine metabolism: 86, 55
- Reactions with no subsystem: 75, 37
- Inositol phosphate metabolism: 64, 27
- Pyrimidine metabolism: 64, 28
- Transport, ER membrane: 54, 0
- Transport, peroxisome: 45, 4
- Glycerophospholipid metabolism: 44, 28
- Steroid biosynthesis: 41, 18
- Transport, ER to Golgi: 40, 0
- Fatty acid elongation: 34, 6
- Fatty acid metabolism: 31, 13
- Terpenoid backbone biosynthesis: 31, 9
- Glycine, serine and threonine metabolism: 30, 23
- Transport, nucleus: 30, 0
- Arginine and proline metabolism: 28, 27
- Transport, lipid particle: 28, 0
- Phenylalanine, tyrosine and tryptophan biosynthesis: 26, 17
- Aminoacyl-tRNA biosynthesis: 26, 26
- Glycolysis/Gluconeogenesis: 25, 34
- Valine, leucine and isoleucine biosynthesis: 24, 13
- Transport, ER membrane to lipid particle: 24, 0
- Transport, vacuole: 22, 9
- Cysteine and methionine metabolism: 21, 20
- Transport, envelope: 21, 0
- Transport, ER: 20, 0
- Glycerolipid metabolism: 19, 26
- Nicotinate and nicotinamide metabolism: 19, 15
- Citrate cycle (TCA cycle): 17, 23
- Fatty acid biosynthesis: 16, 9
- Model specific: 16, 0
- One carbon pool by folate: 14, 10
- Pyruvate metabolism: 13, 15
- Folate biosynthesis: 13, 9
- Porphyrin and chlorophyll metabolism: 13, 14
- Alanine, aspartate and glutamate metabolism: 12, 10
- Pantothenate and CoA biosynthesis: 12, 10
- Pentose phosphate pathway: 12, 11
- Glyoxylate and dicarboxylate metabolism: 12, 17
- Alkane metabolism: 12, 13
- Riboflavin metabolism: 11, 9
- Tryptophan metabolism: 11, 8
- Fructose and mannose metabolism: 11, 10
- Pentose and glucuronate interconversions: 11, 14
- Transport, ER membrane to cell envelope: 11, 0
- Starch and sucrose metabolism: 10, 21
- Histidine metabolism: 10, 8
- Ubiquinone and other terpenoid-quinone biosynthesis: 10, 10
- Oxidative phosphorylation: 10, 42
- Amino sugar and nucleotide sugar metabolism: 10, 16
- Lysine biosynthesis: 9, 10
- Glutathione metabolism: 9, 10
- Thiamine metabolism: 9, 4
- Transport, mitochondrial membrane: 9, 0
- Sulfur metabolism: 7, 8
- Glycosylphosphatidylinositol (GPI)-anchor biosynthesis: 7, 9
- Transport, vacuolar membrane: 7, 0
- Transport, ER membrane to vacuolar membrane: 7, 0
- Vitamin B6 metabolism: 6, 3
- Galactose metabolism: 6, 5
- Arachidonic acid metabolism: 6, 1
- Transport, Golgi membrane: 6, 0
- Transport, mitochondrion to mitochondrial membrane: 6, 0
- Valine, leucine and isoleucine degradation: 6, 6
- N-Glycan biosynthesis: 5, 10
- Transport, Golgi: 5, 0
- Transport, ER membrane to Golgi membrane: 5, 0
- Biotin metabolism: 4, 3
- Synthesis and degradation of ketone bodies: 4, 3
- Transport, ER to ER membrane: 4, 0
- Transport, ER membrane to mitochondrial membrane: 4, 0
- Propanoate metabolism: 3, 5
- Butanoate metabolism: 3, 3
- beta-Alanine metabolism: 3, 7
- Methane metabolism: 3, 12
- Thioredoxin: 3, 5
- Nitrogen metabolism: 3, 0
- Exchange and demand reactions: 3, 0
- Lysine degradation: 3, 3
- ATPase: 2, 14
- Fatty acid desaturation: 2, 1
- Maintenance: 1, 1
- Diphtamide biosynthesis: 1, 1
- C5-branched dibasic acid metabolism: 1, 2
- Cysteine and methionine metabolism, one carbon pool by folate: 1, 1
- Phenylalanine metabolism: 1, 3
- Carbon metabolism: 1, 1
- Taurine and hypotaurine metabolism: 1, 1
- Polyprenyl biosynthesis: 1, 1
- Transport, golgi: 1, 1
- Transport, ER membrane to nucleus: 1, 0

Biomass reaction yeast 5 biomass pseudoreaction: 59.3 H2O [cytosol] + 0.268 L-Glutamate [cytosol] + 0.05 L-Methionine [cytosol] + 0.051 AMP [cytosol] + 0.00359 DAMP [cytosol] + 0.051 GMP [cytosol] + 0.05 CMP [cytosol] + 0.357 L-Alanine [cytosol] + 0.268 L-Glutamine [cytosol] + 59.3 ATP [cytosol] + 0.067 UMP [cytosol] + 0.172 L-Aspartate [cytosol] + 0.325 Glycine [cytosol] + 0.0234 Trehalose [cytosol] + 0.136 L-Arginine [cytosol] + 0.172 L-Asparagine [cytosol] + 0.254 L-Serine [cytosol] + 0.0429 L-Cysteine [cytosol] + 0.00243 DCMP [cytosol] + 0.00243 DGMP [cytosol] + 0.00359 DTMP [cytosol] + 0.519 Glycogen [cytosol] + 0.075 L-Histidine [cytosol] + 0.172 L-Isoleucine [cytosol] + 0.129 L-Proline [cytosol] + 0.197 L-Threonine [cytosol] + 0.028 L-Tryptophan [cytosol] + 0.25 L-Leucine [cytosol] + 0.239 L-Lysine [cytosol] + 0.114 L-Phenylalanine [cytosol] + 0.0009 Riboflavin [cytosol] + 0.02 Sulfate [cytosol] + 0.0965 L-Tyrosine [cytosol] + 0.257 L-Valine [cytosol] + 1.14 1 3 beta D Glucan [cytosol] + 0.821 Mannan [cytosol] + lipid [cytosol] => 58.7 H+ [cytosol] + 59.3 Phosphate [cytosol] + 59.3 ADP [cytosol] + Biomass: total

Biomass reaction yeast 6 biomass pseudoreaction: 1.1348 1 6 beta D Glucan [o] + 59.276 H2O [cytosol] + 0.046 AMP [cytosol] + 0.0036 DAMP [cytosol] + 0.046 GMP [cytosol] + 0.0447 CMP [cytosol] + 59.276 ATP [cytosol] + 0.0599 UMP [cytosol] + 0.4588 L-Alanyl-tRNA(Ala) [cytosol] + 0.0234 Trehalose [cytosol] + 0.1607 L-Arginyl-tRNA(Arg) [cytosol] + 0.1017 L-Asparaginyl-tRNA(Asn) [cytosol] + 0.2975 L-Aspartyl-tRNA(Asp) [cytosol] + 0.0066 L-Cysteinyl-tRNA(Cys) [cytosol] + 0.0024 DCMP [cytosol] + 0.0024 DGMP [cytosol] + 0.0036 DTMP [cytosol] + 0.5185 Glycogen [cytosol] + 0.1054 L-Glutaminyl-tRNA(Gln) [cytosol] + 0.3018 L-Glutamyl-tRNA(Glu) [cytosol] + 0.2904 Glycyl-tRNA(Gly) [cytosol] + 0.0663 L-Histidyl-tRNA(His) [cytosol] + 0.1927 L-Isoleucyl-tRNA(Ile) [cytosol] + 0.2964 L-Leucyl-tRNA(Leu) [cytosol] + 0.2862 L-Lysine-tRNA (Lys) [cytosol] + 0.0507 L-Methionyl-tRNA (Met) [cytosol] + 0.1339 L-Phenylalanyl-tRNA(Phe) [cytosol] + 0.1647 L-Prolyl-tRNA(Pro) [cytosol] + 0.00099 Riboflavin [cytosol] + 0.1854 L-Seryl-tRNA(Ser) [cytosol] + 0.02 Sulfate [cytosol] + 0.1914 L-Threonyl-tRNA(Thr) [cytosol] + 0.0284 L-Tryptophanyl-tRNA(Trp) [cytosol] + 0.102 L-Tyrosyl-tRNA(Tyr) [cytosol] + 0.2646 L-Valyl-tRNA(Val) [cytosol] + 1.1348 1 3 beta D Glucan [cytosol] + 0.8079 Mannan [cytosol] + lipid [cytosol] => 59.305 H+ [cytosol] + 58.7 Phosphate [cytosol] + 59.276 ADP [cytosol] + 0.4588 TRNA(Ala) [cytosol] + 0.1607 TRNA(Arg) [cytosol] + 0.1017 TRNA(Asn) [cytosol] + 0.2975 TRNA(Asp) [cytosol] + 0.0066 TRNA(Cys) [cytosol] + 0.1054 TRNA(Gln) [cytosol] + 0.3018 TRNA (Glu) [cytosol] + 0.2904 TRNA(Gly) [cytosol] + 0.0663 TRNA(His) [cytosol] + 0.1927 TRNA(Ile) [cytosol] + 0.2964 TRNA(Leu) [cytosol] + 0.2862 TRNA(Lys) [cytosol] + 0.0507 TRNA(Met) [cytosol] + 0.1339 TRNA(Phe) [cytosol] + 0.1647 TRNA(Pro) [cytosol] + 0.1854 TRNA(Ser) [cytosol] + 0.1914 TRNA(Thr) [cytosol] + 0.0284 TRNA(Trp) [cytosol] + 0.102 TRNA(Tyr) [cytosol] + 0.2646 TRNA(Val) [cytosol] + Biomass: total